Glyoxylate and dicarboxylate metabolism in Bacillus cereus G9842
Subsystem of AGORA2 Bacillus cereus G9842, a genome-scale metabolic model of Bacillus cereus G9842, version 2.01. It holds 13 reactions and 14 genes.

reaction | equation | compartment | EC | gene rule | PMID
3HBCOAOX: (R)-3-Hydroxybutanoyl-CoA:NADP+ oxidoreductase | (R)-3-hydroxybutanoyl-CoA(4-) + NADP+ ⇌ Acetoacetyl-CoA + H+ + NADPH | cytosol | - | 6666666.58845.peg.1218 | -
FDH: Formate Dehydrogenase | Formate + NAD+ → CO2 + NADH | cytosol | 1.2.1.2 | (6666666.58845.peg.516 or 6666666.58845.peg.3533) or (6666666.58845.peg.515 or 6666666.58845.peg.3530) | -
GLFRDO: glu-L[c]:ferredoxin oxidoreductase (transaminating) | Oxidized ferredoxin + 2 L-glutamate ⇌ 2-Oxoglutarate + Reduced ferredoxin + L-glutamine | cytosol | 1.4.7.1 | 405531.7.3601_5.peg | -
GLXS: Glyoxylate synthase, reversible | CoA + H+ + L-malate ⇌ Acetyl-CoA + glyoxylate + H2O | cytosol | 2.3.3.9 | 405531.7.1032_44.peg | -
GLXO1: Glyoxylate Oxidase | glyoxylate + H2O + NAD+ → 2 H+ + NADH + oxalate(2-) | cytosol | - | 6666666.58845.peg.1187 or 6666666.58845.peg.3514 | -
GLYCLTDx: Glycolate dehydrogenase (NAD) | glyoxylate + H+ + NADH → glycolate + NAD+ | cytosol | 1.1.1.26 | (6666666.58845.peg.1317 or 6666666.58845.peg.4929) and (6666666.58845.peg.1317 or 6666666.58845.peg.4929) | -
GLYCTO2: Glycolate oxidase | glycolate + Ubiquinone-8 → glyoxylate + Ubiquinol-8 | cytosol | 1.1.3.15 | 6666666.58845.peg.1198 | -
GLYCLTDy: Glycolate Dehydrogenase (NADP) | glyoxylate + H+ + NADPH → glycolate + NADP+ | cytosol | 1.1.1.79 | (6666666.58845.peg.1317 or 6666666.58845.peg.4929) and (6666666.58845.peg.1317 or 6666666.58845.peg.4929) | -
GLYCTO3: Glycolate oxidase | glycolate + Menaquinone 8 → glyoxylate + Menaquinol 8 | cytosol | 1.1.3.15 | 6666666.58845.peg.1198 | -
GLYCTO4: Glycolate oxidase | 2-Demethylmenaquinone 8 + glycolate → 2-Demethylmenaquinol 8 + glyoxylate | cytosol | 1.1.3.15 | 6666666.58845.peg.1198 | -
PGLYCP: Phosphoglycolate Phosphatase | 2-phosphonatoglycolate(3-) + H2O → glycolate + phosphate | cytosol | 3.1.3.18 | 6666666.58845.peg.2060 | -
TRSAR: tartronate semialdehyde reductase irreversible | 2-Hydroxy-3-oxopropanoate + H+ + NADH → D-glycerate + NAD+ | cytosol | - | 6666666.58845.peg.4073 | -
TRSARry: tartronate semialdehyde reductase, NADP | 2-Hydroxy-3-oxopropanoate + H+ + NADPH ⇌ D-glycerate + NADP+ | cytosol | 1.1.1.60 | 6666666.58845.peg.4073 | -

Genes: 6666666.58845.peg.1218, 6666666.58845.peg.516, 6666666.58845.peg.3533, 6666666.58845.peg.515, 6666666.58845.peg.3530, 405531.7.3601_5.peg, 6666666.58845.peg.1187, 6666666.58845.peg.3514, 405531.7.1032_44.peg, 6666666.58845.peg.1317, 6666666.58845.peg.4929, 6666666.58845.peg.1198, 6666666.58845.peg.2060, 6666666.58845.peg.4073